E. coli iJR904 (bioasp/meneco-pp): Reactions with no subsystem
Organism: an organism or community that the file does not name
8 reactions.

1. ACCOACr
   Acetyl-CoA + ATP C10H12N5O13P3 + Bicarbonate ⇌ ADP C10H12N5O10P2 + Malonyl CoA C24H33N7O19P3S + H+ + Phosphate  (cytosol)

2. ALARi
   ala-L → ala-D  (cytosol)

3. ALDD19x
   H2O + Nicotinamide adenine dinucleotide + Phenylacetaldehyde → 2 H+ + Phenylacetic acid + Nicotinamide adenine dinucleotide - reduced  (cytosol)

4. AMANAPE
   N-Acetyl-D-mannosamine 6-phosphate → N-Acetyl-D-glucosamine 6-phosphate  (cytosol)

5. DHQD
   3-Dehydroquinate ⇌ H2O + 3-Dehydroshikimate  (cytosol)

6. KARA2i
   (S)-2-Aceto-2-hydroxybutanoate + H+ + Nicotinamide adenine dinucleotide phosphate - reduced → Nicotinamide adenine dinucleotide phosphate + (R)-2,3-Dihydroxy-3-methylpentanoate  (cytosol)

7. NNAT
   ATP C10H12N5O13P3 + H+ + Nicotinate D-ribonucleotide → Deamino-NAD+ + Diphosphate  (cytosol)

8. UAG2Ei
   UDP-N-acetyl-D-glucosamine → UDP-N-acetyl-D-mannosamine  (cytosol)